Aminosugar metabolism in Mycobacterium abscessus 5S 0421
Subsystem of AGORA2 Mycobacterium abscessus 5S 0421, a genome-scale metabolic model of Mycobacterium abscessus 5S 0421, version 2.01. It holds 10 reactions and 10 genes.
Reactions are grouped by the subsystem they have in other AGORA2 strains.

- N-acetyl-D-glucosamine 6-phosphate(2-) + Water -> Acetate + D-Glucosamine 6-phosphate in the cytoplasm. N-Acetylglucosamine-6-Phosphate Deacetylase (EC 3.5.1.25), encoded by HK04_RS02075. Rhea 22939; KEGG R02059; MetaNetX MNXR95528.
- D-Glucosamine 6-phosphate + Water -> D-Fructose 6-phosphate + Ammonium in the cytoplasm. Glucosamine-6-Phosphate Deaminase (EC 3.5.99.6), encoded by HK04_RS02070. Rhea 12175; KEGG R00765; MetaNetX MNXR99905.
- D-Fructose 6-phosphate + L-glutamine -> D-Glucosamine 6-phosphate + L-glutamate in the cytoplasm. Glutamine-Fructose-6-Phosphate Transaminase (EC 2.6.1.16), encoded by 1001729.3.3253.peg. MetaNetX MNXR100107.
- N,N-diacetylchitobiose + Water <-> 2 N-acetyl-D-glucosamine in the cytoplasm. Hexosaminidase (EC 3.2.1.52), encoded by HK04_RS05875. MetaNetX MNXR5635.
- N-Acetyl-D-glucosamine 1-phosphate + proton + UTP -> Diphosphate + UDP-N-acetyl-alpha-D-glucosamine(2-) in the cytoplasm. UDP-N-Acetylglucosamine Diphosphorylase (EC 2.7.7.23), encoded by 1001729.3.360_5_4.peg. MetaNetX MNXR105033.
- UDP-N-acetyl-alpha-D-glucosamine(2-) <-> UDP-N-acetyl-D-mannosamine in the cytoplasm. UDP-N-acetylglucosamine 2-epimerase (EC 5.1.3.14), no gene assigned. MetaNetX MNXR55976.
- UDP-N-acetyl-D-mannosamine + Undecaprenyl diphospho N-acetyl-glucosamine <-> N-Acetyl-beta-D-mannosaminyl-1,4-N-acetyl-D- glucosaminyldiphosphoundecaprenol + proton + UDP in the cytoplasm. beta-1,4-N-acetylmannosaminyltransferase (EC 2.4.1.187), no gene assigned. MetaNetX MNXR71097.
- UDP-N-acetyl-alpha-D-glucosamine(2-) <-> UDP-N-acetyl-D-galactosamine(2-) in the cytoplasm. UDP-N-Acetylglucosamine 4-Epimerase (EC 5.1.3.7), encoded by HK04_RS07930 or HK04_RS01545 or HK04_RS22690. MetaNetX MNXR55978.
- Phosphoenolpyruvate + UDP-N-acetyl-alpha-D-glucosamine(2-) <-> hydrogenphosphate + UDP-N-acetyl-3-O-(1-carboxyvinyl)-D-glucosamine in the cytoplasm. UDP-N-acetylglucosamine 1-carboxyvinyltransferase (EC 2.5.1.7), encoded by HK04_RS22170. MetaNetX MNXR55980.
- UDP-D-galactose(2-) -> UDP-D-galacto-1,4-furanose in the cytoplasm. UDPgalactopyranose mutase (EC 5.4.99.9), encoded by HK04_RS02970. MetaNetX MNXR55999.